One subsystem of Path2Models BMID000000141548, a genome-scale metabolic model of Mycobacterium smegmatis (strain ATCC 700084 / mc(2)155): 3 reactions and 2 genes.
The model assigns no subsystems; reactions are grouped by the KEGG pathway of their KEGG reaction, so a group may be only a fragment of its pathway. Arrows are two-way because the pipeline did not curate directions.

1. D-glycero-beta-D-manno-heptose-7-phosphate aldose-ketose-isomerase, EC 5.3.1.28
   sedoheptulose 7-phosphate(2-) <-> D-glycero-beta-D-manno-heptose 7-phosphate  (intracellular)
   Genes: MSMEG_2706

2. R05146, EC 2.3.1.-
   (KDO)2-(lauroyl)-lipid IVA + holo-[acyl-carrier protein] <-> a dodecanoyl-[acp] + (KDO)2-lipid IVA  (intracellular)
   Genes: MSMEG_2934

3. D-glycero-alpha-D-manno-heptose 7-phosphate aldose-ketose-isomerase, EC 5.3.1.28
   sedoheptulose 7-phosphate(2-) <-> D-glycero-alpha-D-manno-heptose 7-phosphate  (intracellular)
   Genes: MSMEG_2706

Subsystem: Lipopolysaccharide biosynthesis